Inositol phosphate metabolism in Escherichia coli DEC4A
Subsystem of AGORA2 Escherichia coli DEC4A, a genome-scale metabolic model of Escherichia coli DEC4A, version 2.01. It holds 11 reactions and 10 genes.

- H2O + 1-phosphatidyl-1D-myo-inositol 3,4-bisphosphate(5-) => 1-phosphatidyl-1D-myo-inositol 3-phosphate(3-) + phosphate in the cytosol. 1-Phosphatidyl-1D-Myo-Inositol-3, 4-Bisphosphate 4-Phosphohydrolase (EC 3.1.3.66), encoded by BD60_RS02120.
- ATP + 1D-myo-inositol 1,4,5-trisphosphate(6-) => ADP + H+ + 1D-myo-inositol 1,3,4,5-tetrakisphosphate(8-) in the cytosol. Inositol-1, 4, 5-Trisphosphate 3-Kinase, encoded by WP_000570541.1 or BD60_RS20180.
- H2O + 1D-myo-inositol 1,3,4,5-tetrakisphosphate(8-) => 1D-myo-inositol 1,3,4-trisphosphate(6-) + phosphate in the cytosol. Inositol-1, 3, 4, 5-Trisphosphate 5-Phosphatase, encoded by WP_000589487.1.
- H2O + 1D-myo-inositol 1,4,5-trisphosphate(6-) => (1R,2R,3R,4R,5R,6S)-2,3,5,6-tetrahydroxy-4-(phosphonatooxy)cyclohexyl phosphate + phosphate in the cytosol. Inositol-1, 4, 5-Trisphosphate 5-Phosphatase, encoded by WP_000589487.1.
- H2O + 1D-myo-inositol 1-phosphate(2-) => myo-inositol + phosphate in the cytosol. Myo-Inositol 1-Phosphatase (EC 3.1.3.25), encoded by BD60_RS10265.
- H2O + 1D-myo-Inositol 3,4-bisphosphate => 1D-myo-inositol 3-phosphate(2-) + phosphate in the cytosol. Inositol-3, 4-Bisphosphate 4-Phosphatase (EC 3.1.3.66), encoded by BD60_RS02120.
- H2O + 1D-myo-inositol 3-phosphate(2-) => myo-inositol + phosphate in the cytosol. Myo-Inositol 3-Phosphatase (EC 3.1.3.25), encoded by BD60_RS10265.
- H2O + 1D-myo-inositol 4-phosphate(2-) => myo-inositol + phosphate in the cytosol. Myo-Inositol 4-Phosphatase (EC 3.1.3.25), encoded by BD60_RS10265.
- H2O + myo-inositol hexakisphosphate(12-) <=> myo-inositol 1,3,4,5,6-pentakisphosphate(10-) + phosphate in the cytosol. myo-Inositol-hexakisphosphate 6-phosphohydrolase, encoded by WP_001132955.1 or BD60_RS01380.
- H2O + 1-phosphatidyl-1D-myo-inositol 3,4,5-trisphosphate(7-) <=> phosphatidylinositol 4,5-bisphosphate + phosphate in the cytosol. Phosphatidylinositol-3,4,5-trisphosphate 3-phosphohydrolase, encoded by WP_000491488.1.
- ATP + 1-phosphatidyl-1D-myo-inositol 4-phosphate(3-) <=> ADP + H+ + phosphatidylinositol 4,5-bisphosphate in the cytosol. ATP:1-phosphatidyl-1D-myo-inositol-4-phosphate 5-phosphotransferase, encoded by WP_000818618.1 or WP_000193393.1.